AGORA2 Acinetobacter baumannii ABNIH18: Nitrogen metabolism
Organism: Acinetobacter baumannii ABNIH18
3 reactions and 2 genes.

1. nitrate reductase NADH (NTRARx), EC 1.7.1.1
   H+ + NADH + Nitrate → H2O + NAD+ + Nitrite  (cytosol)
   Genes: 1094482.3.1773_34.peg

2. nitrate reductase NADPH (NTRARy), EC 1.7.1.3
   H+ + NADPH + Nitrate → H2O + NADP+ + Nitrite  (cytosol)
   Genes: 1094482.3.1773_34.peg
   MetaNetX MNXR6576

3. Ureidoglycolate hydrolase (UGLYCH), EC 3.5.3.19
   H2O + 2 H+ + (-)-Ureidoglycolate → CO2 + glyoxylate + 2 Ammonium  (cytosol)
   Genes: ABNIH18_RS26420
   MetaNetX MNXR84388